One subsystem of SRR9275431.asm1 (Gibbons-Lab/2021_microbiome_course_data), a genome-scale metabolic model of an organism or community that the file does not name: 14 reactions and 11 genes.
The model file names no subsystems; reactions are grouped by the subsystem or pathway that their identifiers have in BiGG, VMH, KEGG or MetaCyc, so a group may be only a fragment of its pathway.

1. Agmatine deaminase, EC 3.5.3.12
   Agmatine + H2O => N-Carbamoylputrescine + Ammonium  (cytosol)
   Genes: k141_79_52

2. N-carbamoylputrescine amidohydrolase
   N-Carbamoylputrescine + 2 H2O + H+ => Bicarbonate + Ammonium + Putrescine  (cytosol)
   Genes: k141_79_53

3. Allantoinase, EC 3.5.2.5
   Allantoin + H2O => Allantoate + H+  (cytosol)
   Genes: k141_33_215

4. Glycine cleavage system, cytosol, EC 1.4.4.2, 1.8.1.4, 2.1.2.10
   CO2 + 5,10-Methylenetetrahydrofolate + NADH + Ammonium => Glycine + NAD+ + 5,6,7,8-Tetrahydrofolate  (cytosol)
   Genes: k141_16_33

5. NADH:flavorubredoxin oxidoreductase, EC 1.7.1.14
   H+ + NADH + 2 Nitric oxide => H2O + Nitrous oxide + NAD+  (cytosol)
   Genes: k141_123_40 or (k141_123_40 and k141_23_2)

6. Nitrous oxide reductase (nadh), EC 1.7.99.6
   H+ + Nitrous oxide + NADH => H2O + Nitrogen + NAD+  (cytosol)
   Genes: k141_129_199

7. Nitrite Reductase (NADPH), EC 1.7.1.4
   5 H+ + 3 NADPH + Nitrite => 2 H2O + 3 NADP+ + Ammonium  (cytosol)
   Genes: k141_71_7

8. Nitrite Reductase (Ubiquinole-8, periplasm)
   2 H+ [periplasm] + Nitrite [periplasm] + 3 Ubiquinol-8 [cytosol] => 2 H2O [periplasm] + Ammonium [periplasm] + 3 Ubiquinone-8 [cytosol]
   Genes: k141_133_130

9. Nitrite Reductase (Menaquinole-8, periplasm)
   2 H+ [periplasm] + 3 Menaquinol 8 [cytosol] + Nitrite [periplasm] => 2 H2O [periplasm] + 3 Menaquinone 8 [cytosol] + Ammonium [periplasm]
   Genes: k141_133_130

10. Nitrite reductase (NADH)
   4 H+ + 3 NADH + Nitrite => H2O + 3 NAD+ + Ammonium hydroxide  (cytosol)
   Genes: k141_71_7

11. Nitrite reductase (NADPH), EC 1.7.1.4
   4 H+ + 3 NADPH + Nitrite => H2O + 3 NADP+ + Ammonium hydroxide  (cytosol)
   Genes: k141_71_7

12. Ureidoglycolate hydrolase, EC 3.5.1.116, 3.5.3.19
   H2O + 2 H+ + (-)-Ureidoglycolate => CO2 + Glyoxylate + 2 Ammonium  (cytosol)

13. Glutamate dehydrogenase (NAD), EC 1.4.1.2, 1.4.1.3, 1.4.1.4
   L-Glutamate + H2O + NAD+ <=> 2-Oxoglutarate + 2 H+ + NADH + Ammonia  (cytosol)
   Genes: k141_47_18

14. L-glutamate ferredoxin oxidoreductase, EC 1.4.7.1
   2-Oxoglutarate + 2 Reduced ferredoxin + L-Glutamine + 2 H+ => 2 Oxidized ferredoxin + 2 L-Glutamate  (cytosol)
   Genes: k141_53_7

Subsystem: Nitrogen metabolism